One subsystem of AGORA2 Clostridium perfringens CPE str F4969, a genome-scale metabolic model of Clostridium perfringens CPE str F4969, version 2.01: 10 reactions and 6 genes.

- glycochenodeoxycholate + H2O => chenodeoxycholate + Glycine + H+ in the extracellular space. Glycochenodeoxycholate hydrolysis by bile salt hydrolase (EC 3.5.1.24), no gene assigned.
- glycochenodeoxycholate + H2O <=> chenodeoxycholate + Glycine + H+ in the cytosol. Glycochenodeoxycholate amidohydrolase, no gene assigned.
- glycocholate + H2O => Cholate + Glycine + H+ in the extracellular space. Glycocholate hydrolysis by bile salt hydrolase (EC 3.5.1.24), no gene assigned.
- Glycodeoxycholic Acid + H2O => deoxycholic acid + Glycine + H+ in the extracellular space. Glycodeoxycholate hydrolysis by bile salt hydrolase (EC 3.5.1.24), encoded by AC5_RS15905 or AC5_RS11940 or WP_003467652.1 or WP_003470328.1 or WP_003469196.1.
- glycolithocholate + H2O => lithocholate + Glycine in the extracellular space. Glycolithocholate hydrolysis by bile salt hydrolase (EC 3.5.1.24), no gene assigned.
- 3alpha,7alpha,12alpha,24-Tetrahydroxy-5beta-cholestanoyl-CoA + NAD+ <=> 3alpha,7alpha,12alpha-trihydroxy-24-oxo-5beta-cholestan-26-oyl-CoA(4-) + H+ + NADH in the cytosol. rxn03289, encoded by AC5_RS04705.
- H2O + taurochenodeoxycholate => chenodeoxycholate + H+ + Taurine in the extracellular space. Taurochenodeoxycholate hydrolysis by bile salt hydrolase (EC 3.5.1.24, EC 3.5.1.74), no gene assigned.
- H2O + taurocholate => Cholate + H+ + Taurine in the extracellular space. Taurocholate hydrolysis by bile salt hydrolase (EC 3.5.1.24), no gene assigned.
- H2O + Taurodeoxycholic acid => deoxycholic acid + Taurine in the extracellular space. Taurodeoxycholate hydrolysis by bile salt hydrolase (EC 3.5.1.24), encoded by WP_003467652.1 or WP_003470328.1 or WP_003469196.1 or AC5_RS15905 or AC5_RS11940.
- taurolithocholate + H2O => lithocholate + Taurine in the extracellular space. Taurolithocholate hydrolysis by bile salt hydrolase (EC 3.5.1.24), no gene assigned.

Genes: AC5_RS15905, AC5_RS11940, WP_003467652.1, WP_003470328.1, WP_003469196.1, AC5_RS04705

Subsystem: Bile acid metabolism